One subsystem of Gut microbiome atlas model msp_1639, a genome-scale metabolic model of Desulfovibrio sp. An276 (metagenomic species pangenome msp_1639): 14 reactions.
The model file names no subsystems; reactions are grouped by the subsystem or pathway that their identifiers have in BiGG, VMH, KEGG or MetaCyc, so a group may be only a fragment of its pathway.

- 2 Pyruvate + H+ → CO2 + ALCTT in the cytosol. 2-Acetolactate pyruvate-lyase (carboxylating) (EC 2.2.1.6, 4.1.3.18), no gene assigned.
- NADPH + H+ + ALCTT → NADP + 2,3-Dihydroxy-isovalerate in the cytosol. 2,3-Dihydroxy-3-methylbutanoate:NADP+ oxidoreductase (isomerizing) (EC 1.1.1.86), no gene assigned.
- 2,3-Dihydroxy-isovalerate → H2O + 3-Methyl-2-oxobutanoate in the cytosol. 2,3-Dihydroxy-3-methylbutanoate hydro-lyase (EC 4.2.1.9), no gene assigned.
- H2O + 3-Methyl-2-oxobutanoate + 5-10-Methylenetetrahydrofolate ⇌ Tetrahydrofolate + 2-Dehydropantoate in the cytosol. 5,10-Methylenetetrahydrofolate:3-methyl-2-oxobutanoate (EC 2.1.2.11), no gene assigned.
- NADPH + H+ + 2-Dehydropantoate → NADP + Pantoate in the cytosol. (R)-Pantoate:NADP+ 2-oxidoreductase (EC 1.1.1.169), no gene assigned.
- ATP + Pantetheine → ADP + Phosphopantetheine in the cytosol. ATP:pantothenate 4'-phosphotransferase (EC 2.7.1.33, 2.7.1.34), no gene assigned.
- ATP + Phosphopantetheine ⇌ PPi + Dephospho-CoA in the cytosol. ATP:pantetheine-4'-phosphate adenylyltransferase (EC 2.7.7.3), no gene assigned.
- ATP + Dephospho-CoA → ADP + CoA in the cytosol. ATP:dephospho-CoA 3'-phosphotransferase (EC 2.7.1.24), no gene assigned.
- H2O + Dephospho-CoA → AMP + Phosphopantetheine in the cytosol. Dephospho-CoA nucleotidohydrolase (EC 3.6.1.9), no gene assigned.
- ATP + N-Pantothenoylcysteine ⇌ ADP + (R)-4'-Phosphopantothenoyl-L-cysteine in the cytosol. ATP:pantothenate 4'-phosphotransferase (EC 2.7.1.33), no gene assigned.
- H+ + (R)-4'-Phosphopantothenoyl-L-cysteine → CO2 + Phosphopantetheine in the cytosol. N-[(R)-4'-Phosphopantothenoyl]-L-cysteine carboxy-lyase (EC 4.1.1.36), no gene assigned.
- CoA + apo-ACP → Adenosine 3-5-bisphosphate + ACP in the cytosol. CoA:apo-[acyl-carrier-protein] pantetheinephosphotransferase (EC 2.7.8.7), no gene assigned.
- ATP + PAN → ADP + 4-phosphopantothenate in the cytosol. ATP:pantothenate 4'-phosphotransferase (EC 2.7.1.33), no gene assigned.
- CTP + L-Cysteine + 4-phosphopantothenate → PPi + CMP + (R)-4'-Phosphopantothenoyl-L-cysteine in the cytosol. phosphopantothenate-cysteine ligase (EC 6.3.2.5), no gene assigned.

Subsystem: Pantothenate and CoA biosynthesis